One subsystem of The Consensus Genome-Scale Metabolic Model of Yeast (hongzhonglu/digital_cell_course), a genome-scale metabolic model of Saccharomyces cerevisiae S288C: 37 reactions and 24 genes.

1. carbamoyl-phosphate synthase (glutamine-hydrolysing), EC 2.1.3.2, 6.3.5.5
   2 ATP + bicarbonate + H2O + L-glutamine -> 2 ADP + carbamoyl phosphate + 2 H+ + L-glutamate + phosphate  (cytoplasm)
   Genes: URA2 [YJL130C] and CPA2 [YJR109C] and CPA1 [YOR303W]
   KEGG R00575; MetaNetX MNXR96485

2. aspartate carbamoyltransferase, EC 2.1.3.2, 6.3.5.5
   carbamoyl phosphate + L-aspartate -> H+ + N-carbamoyl-L-aspartate + phosphate  (cytoplasm)
   Genes: URA2 [YJL130C]
   KEGG R01397; MetaNetX MNXR96080

3. dihydroorotase, EC 3.5.2.3
   (S)-dihydroorotate + H2O <-> H+ + N-carbamoyl-L-aspartate  (cytoplasm)
   Genes: URA4 [YLR420W]
   Evidence: PMID 2897615
   KEGG R01993; MetaNetX MNXR97428

4. dCMP deaminase, EC 3.5.4.12
   dCMP + H+ + H2O <-> ammonium + dUMP  (cytoplasm)
   Genes: DCD1 [YHR144C]
   KEGG R01663; MetaNetX MNXR97185

5. thymidylate synthase, EC 2.1.1.45
   5,10-methylenetetrahydrofolate + dUMP -> dihydrofolic acid + dTMP  (cytoplasm)
   Genes: CDC21 [YOR074C]
   KEGG R02101; MetaNetX MNXR104889

6. uridylate kinase (dUMP), EC 2.7.4.14
   ATP + dUMP -> ADP + dUDP  (cytoplasm)
   Genes: URA6 [YKL024C]
   KEGG R02098; MetaNetX MNXR105160

7. 5'-nucleotidase (dUMP)
   dUMP + H2O -> 2'-deoxyuridine + phosphate  (cytoplasm)
   KEGG R02102; MetaNetX MNXR102028

8. deoxyuridine kinase (ATP:deoxyuridine)
   2'-deoxyuridine + ATP -> ADP + dUMP + H+  (cytoplasm)
   KEGG R02099; MetaNetX MNXR97817

9. dihydoorotic acid dehydrogenase, EC 1.3.98.1
   (S)-dihydroorotate + fumarate -> orotate + succinate  (cytoplasm)
   Genes: URA1 [YKL216W]
   Evidence: PMID 1409592
   KEGG R01867; MetaNetX MNXR97425

10. orotate phosphoribosyltransferase, EC 2.4.2.10
   diphosphate + orotidine 5'-(dihydrogen phosphate) <-> orotate + PRPP  (cytoplasm)
   Genes: URA5 [YML106W] or URA10 [YMR271C]
   KEGG R01870; MetaNetX MNXR102231

11. uracil phosphoribosyltransferase, EC 2.4.2.9
   PRPP + uracil -> diphosphate + UMP  (cytoplasm)
   Genes: FUR1 [YHR128W]
   KEGG R00966; MetaNetX MNXR105142

12. UMP kinase, EC 2.7.4.14
   ATP + UMP -> ADP + UDP  (cytoplasm)
   Genes: URA6 [YKL024C]
   KEGG R00158; MetaNetX MNXR105118

13. nucleoside diphosphatase, EC 3.6.1.42
   H2O + UDP -> H+ + phosphate + UMP  (Golgi)
   Genes: GDA1 [YEL042W]
   KEGG R00155; MetaNetX MNXR101931

14. nucleoside-diphosphate kinase (ATP:UDP), EC 2.7.4.6
   ATP + UDP -> ADP + UTP  (cytoplasm)
   Genes: YNK1 [YKL067W]
   KEGG R00156; MetaNetX MNXR101935

15. CTP synthase (glutamine), EC 6.3.4.2
   ATP + H2O + L-glutamine + UTP -> ADP + CTP + 2 H+ + L-glutamate + phosphate  (cytoplasm)
   Genes: URA7 [YBL039C] or URA8 [YJR103W]
   KEGG R00573; MetaNetX MNXR96945

16. ribonucleoside-triphosphate reductase (CTP)
   CTP + H+ + TRX1 -> dCTP + H2O + TRX1 disulphide  (cytoplasm)
   Genes: TRX2 [YGR209C]
   KEGG R02022; MetaNetX MNXR104076
   Note: alternative MetaNetX ID MNXR137378 (PR #220) | model.S(601,742) curated (PR #222)

17. CTP synthase (NH3), EC 6.3.4.2
   ammonium + ATP + UTP -> ADP + CTP + 2 H+ + phosphate  (cytoplasm)
   Genes: URA7 [YBL039C] or URA8 [YJR103W]
   KEGG R00571; MetaNetX MNXR96944

18. ribonucleoside-triphosphate reductase (UTP)
   H+ + UTP + TRX1 -> dUTP + H2O + TRX1 disulphide  (cytoplasm)
   Genes: TRX2 [YGR209C]
   KEGG R02023; MetaNetX MNXR104079
   Note: alternative MetaNetX ID MNXR137379 (PR #220) | model.S(601,744) curated (PR #222)

19. dUTP diphosphatase, EC 3.6.1.23
   dUTP + H2O -> diphosphate + dUMP + H+  (cytoplasm)
   Genes: HAM1 [YJR069C] or DUT1 [YBR252W]
   KEGG R02100; MetaNetX MNXR97822

20. orotidine-5'-phosphate decarboxylase, EC 4.1.1.23
   H+ + orotidine 5'-(dihydrogen phosphate) -> CO2 + UMP  (cytoplasm)
   Genes: URA3 [YEL021W]
   KEGG R00965; MetaNetX MNXR102190

21. ribonucleotide reductase, EC 1.17.4.1
   CDP + H+ + TRX1 -> dCDP + H2O + TRX1 disulphide  (nucleus)
   Genes: RNR1 [YER070W] or RNR4 [YGR180C] or RNR3 [YIL066C] or RNR2 [YJL026W]
   KEGG R02024; MetaNetX MNXR104064
   Note: alternative MetaNetX ID MNXR137339 (PR #220) | model.S(607,748) curated (PR #222)

22. UMP kinase, EC 2.7.4.14
   ATP + UMP -> ADP + UDP  (nucleus)
   Genes: URA6 [YKL024C]
   KEGG R00158; MetaNetX MNXR105118

23. uridylate kinase (dUMP), EC 2.7.4.14
   ATP + dUMP -> ADP + dUDP  (nucleus)
   Genes: URA6 [YKL024C]
   KEGG R02098; MetaNetX MNXR105160

24. CMP nucleosidase
   CMP + H2O -> cytosine + ribose-5-phosphate  (cytoplasm)
   MetaNetX MNXR96804

25. cytosine deaminase, EC 3.5.4.1
   cytosine + H+ + H2O -> ammonium + uracil  (cytoplasm)
   Genes: FCY1 [YPR062W]
   KEGG R00974; MetaNetX MNXR96927

26. pyrimidine-nucleoside phosphorylase (uracil)
   phosphate + uridine <-> alpha-D-ribose 1-phosphate(2-) + uracil  (cytoplasm)
   KEGG R01876; MetaNetX MNXR103377

27. cytidylate kinase (CMP)
   ATP + CMP -> ADP + CDP  (cytoplasm)
   Genes: URA6 [YKL024C]
   KEGG R00512; MetaNetX MNXR97047

28. nucleoside diphosphate kinase, EC 2.7.4.6
   ATP + CDP -> ADP + CTP  (cytoplasm)
   Genes: YNK1 [YKL067W]
   KEGG R00570; MetaNetX MNXR101936

29. ribonucleotide reductase, EC 1.17.4.1
   CDP + H+ + TRX1 -> dCDP + H2O + TRX1 disulphide  (cytoplasm)
   Genes: RNR1 [YER070W] or RNR4 [YGR180C] or RNR3 [YIL066C] or RNR2 [YJL026W]
   KEGG R02024; MetaNetX MNXR104064
   Note: alternative MetaNetX ID MNXR137339 (PR #220) | model.S(601,747) curated (PR #222)

30. cytidylate kinase (dCMP)
   ATP + dCMP <-> ADP + dCDP  (cytoplasm)
   Genes: URA6 [YKL024C]
   KEGG R01665; MetaNetX MNXR97053

31. alkaline phosphatase, EC 3.1.3.-
   H2O + uridine 2'-phosphate -> phosphate + uridine  (cytoplasm)
   MetaNetX MNXR118730
   Note: added after the Biolog update (PR #149); rhea:37355;uridine 2'-phosphate_P Source

32. Uridine 3'-monophosphate phosphohydrolase, EC 3.1.3.6
   H2O + 3'-UMP -> phosphate + uridine  (cytoplasm)
   KEGG R01877; MetaNetX MNXR94932
   Note: added after the Biolog update (PR #149); rhea:27890;3'-UMP_P Source

33. alkaline phosphatase, EC 3.1.3.-
   H2O + cytidine 2'-phosphate -> cytidine + phosphate  (cytoplasm)
   MetaNetX MNXR118731
   Note: added after the Biolog update (PR #149); rhea:37351;cytidine 2'-phosphate_P Source

34. deoxynucleotide 3'-phosphatase, EC 3.1.3.34
   H2O + thymidine 3'-monophosphate -> phosphate + thymidine  (cytoplasm)
   MetaNetX MNXR118741
   Note: added after the Biolog update (PR #149); rhea:37247;thymidine 3'-monophosphate_P Source

35. thymidine kinase (ATP:thymidine)
   ATP + thymidine -> ADP + dTMP + H+  (cytoplasm)
   KEGG R01567; MetaNetX MNXR104885

36. nucleotide-specific phosphatase (thymidine 5'-monophosphate)
   H2O + thymidine 5'-monophosphate -> phosphate + thymidine  (cytoplasm)
   Note: added after the Biolog update (PR #149); thymidine 5'-monophosphate_P Source

37. 5-methylcytosine deaminase, EC 3.5.4.1
   H+ + H2O + 5-methylcytosine -> ammonium + thymine  (cytoplasm)
   Genes: FCY1 [YPR062W]
   Rhea 30759; KEGG R01411; MetaNetX MNXR101425
   Note: New rxns from databases curation (PR #304)

Genes: URA2, CPA2, CPA1, URA7, URA8, FCY1, DCD1, URA4, HAM1, DUT1, URA1, GDA1, YNK1, URA5, URA10, URA3, TRX2, RNR1, RNR4, RNR3, RNR2, CDC21, URA6, FUR1

Subsystem: Pyrimidine metabolism